Drug metabolism - cytochrome P450 in Lactiplantibacillus plantarum
Subsystem of Lactobacillus plantarum strain RI-011 (Tjmoutinho/Lactobacillus), a genome-scale metabolic model of Lactiplantibacillus plantarum. It holds 3 reactions and 5 genes.
The model file names no subsystems; reactions are grouped by the subsystem or pathway that their identifiers have in BiGG, VMH, KEGG or MetaCyc, so a group may be only a fragment of its pathway.

reaction | equation | compartment | EC | gene rule | PMID
4-hydroxy-5-phenyltetrahydro-1,3-oxazin-2-one:NAD+ oxidoreductase | NAD + 4-Hydroxy-5-phenyltetrahydro-1,3-oxazin-2-one <=> NADH + H+ + 5-Phenyl-1,3-oxazinane-2,4-dione | cytosol | 1.1.1.1 | 1590_._360_._peg_._1031 or 1590_._360_._peg_._1091 or 1590_._360_._peg_._1974 or 1590_._360_._peg_._366 or 1590_._360_._peg_._626 | -
alcophosphamide:NAD+ oxidoreductase | NADH + H+ + Aldophosphamide <=> NAD + Alcophosphamide | cytosol | 1.1.1.1 | 1590_._360_._peg_._1031 or 1590_._360_._peg_._1091 or 1590_._360_._peg_._1974 or 1590_._360_._peg_._366 or 1590_._360_._peg_._626 | -
2-phenyl-1,3-propanediol monocarbamate:NAD+ oxidoreductase | NAD + 2-Phenyl-1,3-propanediol monocarbamate <=> NADH + H+ + 3-Carbamoyl-2-phenylpropionaldehyde | cytosol | 1.1.1.1 | 1590_._360_._peg_._1031 or 1590_._360_._peg_._1091 or 1590_._360_._peg_._1974 or 1590_._360_._peg_._366 or 1590_._360_._peg_._626 | -